A KEGG organism pathway
Organism: Bacillus sp. BS34A (Prokaryotes > Bacteria > Bacilli > Bacillus)
The steps and any description are KEGG's general ones. This genome's genes are matched to them by orthology.

Reaction sequence 1 (genes listed for only part of it):
Step 1: Triacylglycerol => 1,2-Diacyl-sn-glycerol. Triacylglycerol + H2O <=> 1,2-Diacyl-sn-glycerol + Fatty acid (R02250, EC 3.1.1.3). Catalysed by triacylglycerol lipase: estB (BS34A_09330), estA (BS34A_03250).
Step 2: 1,2-Diacyl-sn-glycerol => 1-Acylglycerol. 1,2-Diacyl-sn-glycerol + H2O <=> 1-Acylglycerol + Fatty acid (R02687, EC 3.1.1.3). Catalysed by triacylglycerol lipase: estB, estA.
Step 3: 1-Acylglycerol => Glycerol. Reaction R01351. No gene is listed for this step.

Further reactions:
  1-Acyl-sn-glycerol 3-phosphate => Phosphatidate. Phosphatidate + CoA <=> 1-Acyl-sn-glycerol 3-phosphate + Acyl-CoA (R02241, EC 2.3.1.51). Catalysed by 1-acyl-sn-glycerol-3-phosphate acyltransferase: plsC (BS34A_10740).
  Glycerol => sn-Glycerol 3-phosphate. ATP + Glycerol <=> ADP + sn-Glycerol 3-phosphate (R00847, EC 2.7.1.30). Catalysed by glycerol kinase: glpK (BS34A_10490).
  Acyl phosphate + sn-Glycerol 3-phosphate => 1-Acyl-sn-glycerol 3-phosphate. Acyl phosphate + sn-Glycerol 3-phosphate <=> 1-Acyl-sn-glycerol 3-phosphate + Orthophosphate (R12241, EC 2.3.1.275). Catalysed by acyl phosphate:glycerol-3-phosphate acyltransferase: yneS (BS34A_20020).
  1,2-Diacyl-sn-glycerol => Phosphatidate. ATP + 1,2-Diacyl-sn-glycerol <=> ADP + Phosphatidate (R02240, EC 2.7.1.107). Catalysed by diacylglycerol kinase (ATP): yerQ (BS34A_07690).
  1,2-Diacyl-sn-glycerol => 3-D-Glucosyl-1,2-diacylglycerol. UDP-glucose + 1,2-Diacyl-sn-glycerol <=> UDP + 3-D-Glucosyl-1,2-diacylglycerol (R02689, EC 2.4.1.315). Catalysed by processive 1,2-diacylglycerol beta-glucosyltransferase: ugtP (BS34A_24160).
  3-D-Glucosyl-1,2-diacylglycerol => Diglucosyldiacylglycerol. 3-D-Glucosyl-1,2-diacylglycerol + UDP-glucose <=> Diglucosyldiacylglycerol + UDP (R04377, EC 2.4.1.315). Catalysed by processive 1,2-diacylglycerol beta-glucosyltransferase: ugtP.
  Diglucosyldiacylglycerol => Glycerophosphoglycoglycerolipid. Phosphatidylglycerol + Diglucosyldiacylglycerol <=> 1,2-Diacyl-sn-glycerol + Glycerophosphoglycoglycerolipid (R05081, EC 2.7.8.20). Catalysed by lipoteichoic acid synthase: ltaSA (BS34A_08260), yflE (BS34A_08690), yvgJ (BS34A_36420), yqgS (BS34A_27250).
  Digalactosyl-diacylglycerol => 1,2-Diacyl-3-beta-D-galactosyl-sn-glycerol. Digalactosyl-diacylglycerol + H2O <=> 1,2-Diacyl-3-beta-D-galactosyl-sn-glycerol + D-Galactose (R04470, EC 3.2.1.22). Catalysed by alpha-galactosidase: melA (BS34A_32940).
  alpha-Kojibiosyldiacylglycerol => Glycerophosphoglycoglycerolipid. Phosphatidylglycerol + alpha-Kojibiosyldiacylglycerol <=> 1,2-Diacyl-sn-glycerol + Glycerophosphoglycoglycerolipid (R10849, EC 2.7.8.20). Catalysed by lipoteichoic acid synthase: ltaSA, yflE, yvgJ, yqgS.
  D-Glyceraldehyde <=> D-Glycerate. D-Glyceraldehyde + NAD+ + H2O <=> D-Glycerate + NADH + H+ (R01752, EC 1.2.1.3). Catalysed by aldehyde dehydrogenase (NAD+): ywdH (BS34A_41140), aldX (BS34A_43120), aldY (BS34A_42040), dhaS (BS34A_21420).
  D-Glycerate => 2-Phospho-D-glycerate. D-Glycerate + ATP <=> 2-Phospho-D-glycerate + ADP (R08572, EC 2.7.1.165). Catalysed by glycerate 2-kinase: glxK (BS34A_43310).
  Glycerol <=> D-Glyceraldehyde. Glycerol + NADP+ <=> D-Glyceraldehyde + NADPH + H+ (R01041, EC 1.1.1.2). Catalysed by alcohol dehydrogenase (NADP+): adhA (BS34A_29480).
  Acyl-[acyl-carrier protein] => Acyl phosphate. Acyl-[acyl-carrier protein] + Orthophosphate <=> Acyl phosphate + Acyl-carrier protein (R12240, EC 2.3.1.274). Catalysed by phosphate acyltransferase: plsX (BS34A_17570).

Name of this pathway: Glycerolipid metabolism - Bacillus sp. BS34A
KEGG pathway bacl00561
Class: Metabolism > Lipid metabolism
